The Consensus Genome-Scale Metabolic Model of Yeast (hongzhonglu/digital_cell_course): Citrate cycle (TCA cycle)
Organism: Saccharomyces cerevisiae S288C
19 reactions and 25 genes.

- citrate <=> cis-aconitate + H2O in the cytoplasm. citrate to cis-aconitate(3-), cytoplasmic (EC 4.2.1.3), encoded by ACO1 [YLR304C]. PMID 15975908.
- cis-aconitate + H2O <=> isocitrate in the cytoplasm. cis-aconitate(3-) to isocitrate (EC 4.2.1.3), encoded by ACO1 [YLR304C]. PMID 15975908.
- fumarate + H2O <=> (S)-malate in the cytoplasm. fumarase, cytoplasmic (EC 4.2.1.2), encoded by FUM1 [YPL262W]. PMID 11585823, 20231875.
- (S)-malate + NAD <=> H+ + NADH + oxaloacetate in the cytoplasm. malate dehydrogenase, cytoplasmic (EC 1.1.1.37), encoded by MDH2 [YOL126C]. PMID 11914276.
- isocitrate + NADP(+) => 2-oxoglutarate + CO2 + NADPH in the peroxisome. isocitrate dehydrogenase (NADP+), peroxisomal (EC 1.1.1.42), encoded by IDP3 [YNL009W]. PMID 9175438.
- (S)-malate + NAD <=> H+ + NADH + oxaloacetate in the peroxisome. malate dehydrogenase, peroxisomal (EC 1.1.1.37), encoded by MDH3 [YDL078C]. PMID 9175438.
- acetyl-CoA + H2O + oxaloacetate => citrate + CoA + H+ in the peroxisome. citrate synthase, peroxisomal (EC 2.3.3.16), encoded by CIT2 [YCR005C]. PMID 10587442.
- cis-aconitate + H2O <=> isocitrate in the mitochondrion. cis-aconitate(3-) to isocitrate (EC 4.2.1.3), encoded by ACO1 [YLR304C]. PMID 21623372.
- isocitrate + NAD => 2-oxoglutarate + CO2 + NADH in the mitochondrion. isocitrate dehydrogenase (NAD+) (EC 1.1.1.41), encoded by IDH1 [YNL037C] and IDH2 [YOR136W]. PMID 1644826.
- 2-oxoglutarate + H+ + lipoamide => CO2 + S(8)-succinyldihydrolipoamide in the mitochondrion. oxoglutarate dehydrogenase (lipoamide) (EC 1.2.4.2, 1.8.1.4, 2.3.1.61), encoded by (KGD2 [YDR148C] and LPD1 [YFL018C] and KGD1 [YIL125W] and KGD4 [YFR049W]) or (KGD2 [YDR148C] and LPD1 [YFL018C] and KGD1 [YIL125W]). PMID 10224250.
- CoA + S(8)-succinyldihydrolipoamide => dihydrolipoamide + succinyl-CoA in the mitochondrion. oxoglutarate dehydrogenase (dihydrolipoamide S-succinyltransferase) (EC 1.2.4.2, 1.8.1.4, 2.3.1.61), encoded by (KGD2 [YDR148C] and LPD1 [YFL018C] and KGD1 [YIL125W] and KGD4 [YFR049W]) or (KGD2 [YDR148C] and LPD1 [YFL018C] and KGD1 [YIL125W]). PMID 2178788.
- ADP + phosphate + succinyl-CoA => ATP + CoA + succinate in the mitochondrion. succinate-CoA ligase (ADP-forming) (EC 6.2.1.5), encoded by LSC2 [YGR244C] and LSC1 [YOR142W]. PMID 9874242.
- FADH2 + fumarate <=> FAD + H+ + succinate in the mitochondrion. fumarate reductase (EC 1.3.1.6), encoded by FRD1 [YEL047C]. PMID 22672422, 8946166, 9587404. model.S(606,350) curated (PR #222)
- succinate + ubiquinone-6 <=> fumarate + ubiquinol-6 in the mitochondrion. succinate dehydrogenase (ubiquinone-6) (EC 1.3.5.1), encoded by (SDH4 [YDR178W] and SDH9 [YJL045W] and SDH3 [YKL141W] and SDH2 [YLL041C]) or (SDH4 [YDR178W] and SDH3 [YKL141W] and SDH1 [YKL148C] and SDH2 [YLL041C]) or (SHH4 [YLR164W] and SDH9 [YJL045W] and SDH3 [YKL141W] and SDH2 [YLL041C]). PMID 9929002.
- fumarate + H2O <=> (S)-malate in the mitochondrion. fumarase (EC 4.2.1.2), encoded by FUM1 [YPL262W]. PMID 9627400.
- (S)-malate + NAD <=> H+ + NADH + oxaloacetate in the mitochondrion. malate dehydrogenase (EC 1.1.1.37), encoded by MDH1 [YKL085W]. PMID 9175438.
- acetyl-CoA + H2O + oxaloacetate => citrate + CoA + H+ in the mitochondrion. citrate synthase (EC 2.3.3.1), encoded by CIT1 [YNR001C] or CIT3 [YPR001W]. PMID 9140965.
- citrate <=> cis-aconitate + H2O in the mitochondrion. citrate to cis-aconitate(3-) (EC 4.2.1.3), encoded by ACO1 [YLR304C]. PMID 21623372.
- isocitrate + NADP(+) => 2-oxoglutarate + CO2 + NADPH in the mitochondrion. isocitrate dehydrogenase (EC 1.1.1.42), encoded by IDP1 [YDL066W]. PMID 1989987, 8099357.